A KEGG organism pathway
Organism: Pantoea eucrina (Prokaryotes > Bacteria > Enterobacteria > Pantoea) (part 3 of 8)
Projected from a reference pathway through KEGG orthologs, so not all of it need apply to this organism.

Reaction sequence 18
(1) ADP <=> dADP. dADP + Thioredoxin disulfide + H2O <=> Thioredoxin + ADP (R02017, EC 1.17.4.1). Catalysed by ribonucleoside-diphosphate reductase alpha chain: nrdA (LAC65_10445), nrdE (LAC65_12235); ribonucleoside-diphosphate reductase beta chain: nrdB (LAC65_10450), nrdF (LAC65_12240).
(2) dADP <=> dATP. ATP + dADP <=> ADP + dATP (R01137, EC 2.7.4.6). Catalysed by nucleoside-diphosphate kinase: ndk (LAC65_11900).
(3) New starting compound: GDP <=> dGDP. dGDP + Thioredoxin disulfide + H2O <=> GDP + Thioredoxin (R02019, EC 1.17.4.1). Catalysed by ribonucleoside-diphosphate reductase alpha chain: nrdA, nrdE; ribonucleoside-diphosphate reductase beta chain: nrdB, nrdF.
(4) dGDP <=> dGTP. ATP + dGDP <=> ADP + dGTP (R01857, EC 2.7.4.6). Catalysed by nucleoside-diphosphate kinase: ndk.
(5) New starting compound: CDP <=> dCDP. dCDP + Thioredoxin disulfide + H2O <=> Thioredoxin + CDP (R02024, EC 1.17.4.1). Catalysed by ribonucleoside-diphosphate reductase alpha chain: nrdA, nrdE; ribonucleoside-diphosphate reductase beta chain: nrdB, nrdF.
(6) dCDP <=> dCTP. ATP + dCDP <=> ADP + dCTP (R02326, EC 2.7.4.6). Catalysed by nucleoside-diphosphate kinase: ndk.
(7) New starting compound: UDP <=> dUDP. dUDP + Thioredoxin disulfide + H2O <=> Thioredoxin + UDP (R02018, EC 1.17.4.1). Catalysed by ribonucleoside-diphosphate reductase alpha chain: nrdA, nrdE; ribonucleoside-diphosphate reductase beta chain: nrdB, nrdF.
(8) dUDP <=> dUTP. ATP + dUDP <=> ADP + dUTP (R02331, EC 2.7.4.6). Catalysed by nucleoside-diphosphate kinase: ndk.

Reaction sequence 19
(1) Oxaloacetate <=> Phosphoenolpyruvate. ATP + Oxaloacetate <=> ADP + Phosphoenolpyruvate + CO2 (R00341, EC 4.1.1.49). Catalysed by phosphoenolpyruvate carboxykinase (ATP): pckA (LAC65_14875).
(2) Phosphoenolpyruvate <=> 2-Phospho-D-glycerate. Reaction R00658 (eno), as in step 9 of reaction sequence 11.
(3) 2-Phospho-D-glycerate <=> 3-Phospho-D-glycerate. Reaction R01518 (gpmA, gpmB), as in step 8 of reaction sequence 11.
(4) 3-Phospho-D-glycerate <=> 3-Phospho-D-glyceroyl phosphate. Reaction R01512 (pgk), as in step 7 of reaction sequence 11.
(5) 3-Phospho-D-glyceroyl phosphate <=> D-Glyceraldehyde 3-phosphate. Reaction R01061 (gapA), as in step 6 of reaction sequence 11.
(6) D-Glyceraldehyde 3-phosphate <=> Glycerone phosphate. Reaction R01015 (LAC65_07340, tpiA), as in step 5 of reaction sequence 11.
(7) Glycerone phosphate + D-Glyceraldehyde 3-phosphate <=> D-Fructose 1,6-bisphosphate. Reaction R01068 (LAC65_09635, fbaA), as in step 4 of reaction sequence 11.
(8) D-Fructose 1,6-bisphosphate <=> D-Fructose 6-phosphate. D-Fructose 1,6-bisphosphate + H2O <=> D-Fructose 6-phosphate + Orthophosphate (R00762, EC 3.1.3.11). Catalysed by fructose-1,6-bisphosphatase II: glpX (LAC65_15465); fructose-1,6-bisphosphatase I: fbp (LAC65_13990).

Reaction sequence 20
(1) L-Glutamyl-tRNA(Glu) <=> (S)-4-Amino-5-oxopentanoate. Reaction R04109 (hemA), as in step 2 of reaction sequence 8.
(2) (S)-4-Amino-5-oxopentanoate <=> 5-Aminolevulinate. Reaction R02272 (hemL), as in step 3 of reaction sequence 8.
(3) 5-Aminolevulinate <=> Porphobilinogen. Reaction R00036 (hemB), as in step 4 of reaction sequence 8.
(4) Porphobilinogen <=> Hydroxymethylbilane. Reaction R00084 (hemC), as in step 5 of reaction sequence 8.
(5) Hydroxymethylbilane <=> Uroporphyrinogen III. Reaction R03165 (hemD), as in step 6 of reaction sequence 8.
(6) Uroporphyrinogen III <=> Precorrin 2. 2 S-Adenosyl-L-methionine + Uroporphyrinogen III <=> 2 S-Adenosyl-L-homocysteine + Precorrin 2 (R03194, EC 2.1.1.107). Catalysed by uroporphyrin-III C-methyltransferase / precorrin-2 dehydrogenase / sirohydrochlorin ferrochelatase: cysG (LAC65_12570); uroporphyrin-III C-methyltransferase: hemX (LAC65_00460).
(7) Precorrin 2 <=> Sirohydrochlorin. Precorrin 2 + NAD+ <=> Sirohydrochlorin + NADH + H+ (R03947, EC 1.3.1.76). Catalysed by uroporphyrin-III C-methyltransferase / precorrin-2 dehydrogenase / sirohydrochlorin ferrochelatase: cysG.
(8) Sirohydrochlorin <=> Siroheme. Siroheme + 2 H+ <=> Fe2+ + Sirohydrochlorin (R02864, EC 4.99.1.4). Catalysed by uroporphyrin-III C-methyltransferase / precorrin-2 dehydrogenase / sirohydrochlorin ferrochelatase: cysG.

Reaction sequence 21
(1) GTP <=> Formamidopyrimidine nucleoside triphosphate. Reaction R00428 (folE), as in step 1 of reaction sequence 3.
(2) Formamidopyrimidine nucleoside triphosphate <=> 2,5-Diaminopyrimidine nucleoside triphosphate. Reaction R05046 (folE), as in step 2 of reaction sequence 3.
(3) 2,5-Diaminopyrimidine nucleoside triphosphate <=> 2,5-Diamino-6-(5'-triphosphoryl-3',4'-trihydroxy-2'-oxopentyl)-amino-4-oxopyrimidine. Reaction R05048 (folE), as in step 3 of reaction sequence 3.
(4) 2,5-Diamino-6-(5'-triphosphoryl-3',4'-trihydroxy-2'-oxopentyl)-amino-4-oxopyrimidine <=> 7,8-Dihydroneopterin 3'-triphosphate. Reaction R04639 (folE), as in step 4 of reaction sequence 3.
(5) 7,8-Dihydroneopterin 3'-triphosphate <=> 6-Carboxy-5,6,7,8-tetrahydropterin. 7,8-Dihydroneopterin 3'-triphosphate + H2O <=> 6-Carboxy-5,6,7,8-tetrahydropterin + Acetaldehyde + Triphosphate (R09959, EC 4.1.2.50). Catalysed by 6-pyruvoyltetrahydropterin/6-carboxytetrahydropterin synthase: queD (LAC65_12590).
(6) 6-Carboxy-5,6,7,8-tetrahydropterin <=> 7-Carboxy-7-carbaguanine. 6-Carboxy-5,6,7,8-tetrahydropterin <=> 7-Carboxy-7-carbaguanine + Ammonia (R10002, EC 4.3.99.3). Catalysed by 7-carboxy-7-deazaguanine synthase: queE (LAC65_12600).
(7) 7-Carboxy-7-carbaguanine <=> 7-Cyano-7-carbaguanine. 2 ATP + Ammonia + 7-Carboxy-7-carbaguanine <=> 2 AMP + 2 Diphosphate + 7-Cyano-7-carbaguanine (R09978, EC 6.3.4.20). Catalysed by 7-cyano-7-deazaguanine synthase: queC (LAC65_03855).
(8) 7-Cyano-7-carbaguanine <=> 7-Aminomethyl-7-carbaguanine. 7-Aminomethyl-7-carbaguanine + 2 NADP+ <=> 7-Cyano-7-carbaguanine + 2 NADPH + 2 H+ (R07605, EC 1.7.1.13). Catalysed by 7-cyano-7-deazaguanine reductase: queF (LAC65_12690).

Reaction sequence 22
(1) Phosphoenolpyruvate + D-Erythrose 4-phosphate <=> 2-Dehydro-3-deoxy-D-arabino-heptonate 7-phosphate. Phosphoenolpyruvate + D-Erythrose 4-phosphate + H2O <=> 2-Dehydro-3-deoxy-D-arabino-heptonate 7-phosphate + Orthophosphate (R01826, EC 2.5.1.54). Catalysed by 3-deoxy-7-phosphoheptulonate synthase: aroG (LAC65_04740), LAC65_06775, LAC65_12365.
(2) 2-Dehydro-3-deoxy-D-arabino-heptonate 7-phosphate <=> 3-Dehydroquinate. 2-Dehydro-3-deoxy-D-arabino-heptonate 7-phosphate <=> 3-Dehydroquinate + Orthophosphate (R03083, EC 4.2.3.4). Catalysed by 3-dehydroquinate synthase: aroB (LAC65_14815).
(3) 3-Dehydroquinate <=> 3-Dehydroshikimate. 3-Dehydroquinate <=> 3-Dehydroshikimate + H2O (R03084, EC 4.2.1.10). Catalysed by 3-dehydroquinate dehydratase II: aroQ (LAC65_14310).
(4) 3-Dehydroshikimate <=> Shikimate. Shikimate + NADP+ <=> 3-Dehydroshikimate + NADPH + H+ (R02413, EC 1.1.1.25). Catalysed by shikimate dehydrogenase: aroE (LAC65_14410).
(5) Shikimate <=> Shikimate 3-phosphate. ATP + Shikimate <=> ADP + Shikimate 3-phosphate (R02412, EC 2.7.1.71). Catalysed by shikimate kinase: aroL (LAC65_03580), aroK (LAC65_14820).
(6) Shikimate 3-phosphate <=> 5-O-(1-Carboxyvinyl)-3-phosphoshikimate. Phosphoenolpyruvate + Shikimate 3-phosphate <=> Orthophosphate + 5-O-(1-Carboxyvinyl)-3-phosphoshikimate (R03460, EC 2.5.1.19). Catalysed by 3-phosphoshikimate 1-carboxyvinyltransferase: aroA (LAC65_05455).
(7) 5-O-(1-Carboxyvinyl)-3-phosphoshikimate <=> Chorismate. 5-O-(1-Carboxyvinyl)-3-phosphoshikimate <=> Chorismate + Orthophosphate (R01714, EC 4.2.3.5). Catalysed by chorismate synthase: aroC (LAC65_10775).

Reaction sequence 23
(1) D-Erythrose 4-phosphate <=> 4-Phospho-D-erythronate. D-Erythrose 4-phosphate + NAD+ + H2O <=> 4-Phospho-D-erythronate + NADH + H+ (R01825, EC 1.2.1.72). Catalysed by D-erythrose 4-phosphate dehydrogenase: epd (LAC65_13060).
(2) 4-Phospho-D-erythronate <=> 2-Oxo-3-hydroxy-4-phosphobutanoate. 4-Phospho-D-erythronate + NAD+ <=> 2-Oxo-3-hydroxy-4-phosphobutanoate + NADH + H+ (R04210, EC 1.1.1.290). Catalysed by erythronate-4-phosphate dehydrogenase: pdxB (LAC65_10685).
(3) 2-Oxo-3-hydroxy-4-phosphobutanoate <=> O-Phospho-4-hydroxy-L-threonine. O-Phospho-4-hydroxy-L-threonine + 2-Oxoglutarate <=> 2-Oxo-3-hydroxy-4-phosphobutanoate + L-Glutamate (R05085, EC 2.6.1.52). Catalysed by phosphoserine aminotransferase: serC (LAC65_05450).
(4) O-Phospho-4-hydroxy-L-threonine <=> 2-Amino-3-oxo-4-phosphonooxybutyrate. O-Phospho-4-hydroxy-L-threonine + NAD+ <=> 2-Amino-3-oxo-4-phosphonooxybutyrate + NADH + H+ (R05681, EC 1.1.1.262). Catalysed by 4-hydroxythreonine-4-phosphate dehydrogenase: pdxA (LAC65_02435).
(5) 2-Amino-3-oxo-4-phosphonooxybutyrate <=> 3-Amino-2-oxopropyl phosphate. 2-Amino-3-oxo-4-phosphonooxybutyrate <=> 3-Amino-2-oxopropyl phosphate + CO2 (R07406, EC 1.1.1.262). Catalysed by 4-hydroxythreonine-4-phosphate dehydrogenase: pdxA.
(6) 3-Amino-2-oxopropyl phosphate <=> Pyridoxine phosphate. 3-Amino-2-oxopropyl phosphate + 1-Deoxy-D-xylulose 5-phosphate <=> Pyridoxine phosphate + Orthophosphate + 2 H2O (R05838, EC 2.6.99.2). Catalysed by pyridoxine 5-phosphate synthase: pdxJ (LAC65_12030).
(7) Pyridoxine phosphate <=> Pyridoxal phosphate. Pyridoxine phosphate + Oxygen <=> Hydrogen peroxide + Pyridoxal phosphate (R00278, EC 1.4.3.5). Catalysed by pyridoxamine 5'-phosphate oxidase: pdxH (LAC65_06990), LAC65_18085.

Reaction sequence 24
(1) Betaine <=> N,N-Dimethylglycine. Betaine + NADH + H+ + Oxygen <=> N,N-Dimethylglycine + NAD+ + Formaldehyde + H2O (R13016, EC 1.14.13.251). Catalysed by glycine betaine monooxygenase A: LAC65_09520; glycine betaine monooxygenase B: LAC65_09515.
(2) N,N-Dimethylglycine <=> Sarcosine. N,N-Dimethylglycine + 2 Oxidized ferredoxin + H2O <=> Sarcosine + Formaldehyde + 2 Reduced ferredoxin + 2 H+ (R13028, EC 1.5.7.3). Catalysed by N,N-dimethylglycine/sarcosine dehydrogenase: dgcA (LAC65_09540); N,N-dimethylglycine/sarcosine dehydrogenase ferredoxin subunit: LAC65_09535; N,N-dimethylglycine/sarcosine catabolism electron transfer flavoprotein subunit alpha: LAC65_09530; N,N-dimethylglycine/sarcosine catabolism electron transfer flavoprotein subunit beta: LAC65_09525.
(3) Sarcosine <=> Glycine. Sarcosine + H2O + Oxygen <=> Glycine + Formaldehyde + Hydrogen peroxide (R00610, EC 1.5.3.1). Catalysed by sarcosine oxidase, subunit alpha: LAC65_09580; sarcosine oxidase, subunit beta: LAC65_09570; sarcosine oxidase, subunit delta: LAC65_09575; sarcosine oxidase, subunit gamma: LAC65_09585. Alternatively: Sarcosine + Tetrahydrofolate + Oxygen <=> Glycine + 5,10-Methylenetetrahydrofolate + Hydrogen peroxide (R12967, EC 1.5.3.24). Catalysed by sarcosine oxidase, subunit alpha: LAC65_09580; sarcosine oxidase, subunit beta: LAC65_09570; sarcosine oxidase, subunit delta: LAC65_09575; sarcosine oxidase, subunit gamma: LAC65_09585. Alternatively: Sarcosine + 2 Oxidized ferredoxin + H2O <=> Glycine + Formaldehyde + 2 Reduced ferredoxin + 2 H+ (R13029, EC 1.5.7.3). Catalysed by N,N-dimethylglycine/sarcosine dehydrogenase: dgcA; N,N-dimethylglycine/sarcosine dehydrogenase ferredoxin subunit: LAC65_09535; N,N-dimethylglycine/sarcosine catabolism electron transfer flavoprotein subunit alpha: LAC65_09530; N,N-dimethylglycine/sarcosine catabolism electron transfer flavoprotein subunit beta: LAC65_09525.
(4) Glycine <=> L-Serine. 5,10-Methylenetetrahydrofolate + Glycine + H2O <=> Tetrahydrofolate + L-Serine (R00945, EC 2.1.2.1). Catalysed by glycine hydroxymethyltransferase: LAC65_09565, LAC65_11965.
(5) L-Serine <=> Pyruvate. L-Serine <=> Pyruvate + Ammonia (R00220, EC 4.3.1.17, 4.3.1.19). Catalysed by L-serine dehydratase: LAC65_08505, LAC65_09560; threonine dehydratase: ilvA (LAC65_15255).

Reaction sequence 25
(1) D-Fructose 6-phosphate <=> D-Glucosamine 6-phosphate. L-Glutamine + D-Fructose 6-phosphate <=> L-Glutamate + D-Glucosamine 6-phosphate (R00768, EC 2.6.1.16). Catalysed by glutamine---fructose-6-phosphate transaminase (isomerizing): glmS (LAC65_16030).
(2) D-Glucosamine 6-phosphate <=> alpha-D-Glucosamine 1-phosphate. alpha-D-Glucosamine 1-phosphate <=> D-Glucosamine 6-phosphate (R02060, EC 5.4.2.10). Catalysed by phosphoglucosamine mutase: glmM (LAC65_01725).
(3) alpha-D-Glucosamine 1-phosphate <=> N-Acetyl-alpha-D-glucosamine 1-phosphate. Acetyl-CoA + alpha-D-Glucosamine 1-phosphate <=> CoA + N-Acetyl-alpha-D-glucosamine 1-phosphate (R05332, EC 2.3.1.157). Catalysed by bifunctional UDP-N-acetylglucosamine pyrophosphorylase / glucosamine-1-phosphate N-acetyltransferase: glmU (LAC65_16025).
(4) N-Acetyl-alpha-D-glucosamine 1-phosphate <=> UDP-N-acetyl-alpha-D-glucosamine. UTP + N-Acetyl-alpha-D-glucosamine 1-phosphate <=> Diphosphate + UDP-N-acetyl-alpha-D-glucosamine (R00416, EC 2.7.7.23). Catalysed by bifunctional UDP-N-acetylglucosamine pyrophosphorylase / glucosamine-1-phosphate N-acetyltransferase: glmU.
(5) UDP-N-acetyl-alpha-D-glucosamine <=> UDP-N-acetyl-3-(1-carboxyvinyl)-D-glucosamine. Phosphoenolpyruvate + UDP-N-acetyl-alpha-D-glucosamine <=> UDP-N-acetyl-3-(1-carboxyvinyl)-D-glucosamine + Orthophosphate (R00660, EC 2.5.1.7). Catalysed by UDP-N-acetylglucosamine 1-carboxyvinyltransferase: murA (LAC65_01655).
(6) UDP-N-acetyl-3-(1-carboxyvinyl)-D-glucosamine <=> UDP-N-acetylmuramate. UDP-N-acetylmuramate + NAD+ <=> UDP-N-acetyl-3-(1-carboxyvinyl)-D-glucosamine + NADH + H+ (R03191, EC 1.3.1.98). Catalysed by UDP-N-acetylmuramate dehydrogenase: murB (LAC65_00700). Alternatively: UDP-N-acetylmuramate + NADP+ <=> UDP-N-acetyl-3-(1-carboxyvinyl)-D-glucosamine + NADPH + H+ (R03192, EC 1.3.1.98). Catalysed by UDP-N-acetylmuramate dehydrogenase: murB.

Reaction sequence 26
(1) L-Glutamine <=> Carbamoyl phosphate. 2 ATP + L-Glutamine + HCO3- + H2O <=> 2 ADP + Orthophosphate + L-Glutamate + Carbamoyl phosphate (R00575, EC 6.3.5.5). Catalysed by carbamoyl-phosphate synthase large subunit: carB (LAC65_02405); carbamoyl-phosphate synthase small subunit: carA (LAC65_02400).
(2) Carbamoyl phosphate <=> N-Carbamoyl-L-aspartate. Carbamoyl phosphate + L-Aspartate <=> Orthophosphate + N-Carbamoyl-L-aspartate (R01397, EC 2.1.3.2). Catalysed by aspartate carbamoyltransferase catalytic subunit: pyrB (LAC65_01840); aspartate carbamoyltransferase regulatory subunit: pyrI (LAC65_01835).
(3) N-Carbamoyl-L-aspartate <=> (S)-Dihydroorotate. (S)-Dihydroorotate + H2O <=> N-Carbamoyl-L-aspartate (R01993, EC 3.5.2.3). Catalysed by dihydroorotase: pyrC (LAC65_05985), LAC65_13940.
(4) (S)-Dihydroorotate <=> Orotate. (S)-Dihydroorotate + Quinone <=> Orotate + Hydroquinone (R01868, EC 1.3.5.2). Catalysed by dihydroorotate dehydrogenase: pyrD (LAC65_05605).
(5) Orotate + 5-Phospho-alpha-D-ribose 1-diphosphate <=> Orotidine 5'-phosphate. Orotidine 5'-phosphate + Diphosphate <=> Orotate + 5-Phospho-alpha-D-ribose 1-diphosphate (R01870, EC 2.4.2.10). Catalysed by orotate phosphoribosyltransferase: pyrE (LAC65_15695).
(6) Orotidine 5'-phosphate <=> UMP. Orotidine 5'-phosphate <=> UMP + CO2 (R00965, EC 4.1.1.23). Catalysed by orotidine-5'-phosphate decarboxylase: pyrF (LAC65_08050).

Reaction sequence 27
(1) Acetyl-CoA + Oxaloacetate <=> Citrate. Reaction R00351 (LAC65_04590), as in step 1 of reaction sequence 4.
(2) Citrate <=> cis-Aconitate. Reaction R01325 (acnB, acnA), as in step 2 of reaction sequence 4.
(3) cis-Aconitate <=> Isocitrate. Reaction R01900 (acnB, acnA), as in step 2 of reaction sequence 4.
(4) Isocitrate <=> Glyoxylate. Isocitrate <=> Succinate + Glyoxylate (R00479, EC 4.1.3.1). Catalysed by isocitrate/methylisocitrate lyase: aceA (LAC65_00880).
(5) Acetyl-CoA + Glyoxylate <=> (S)-Malate. (S)-Malate + CoA <=> Acetyl-CoA + H2O + Glyoxylate (R00472, EC 2.3.3.9). Catalysed by malate synthase: aceB (LAC65_00875).
(6) (S)-Malate <=> Oxaloacetate. Reaction R00342 (mdh), as in step 10 of reaction sequence 4.

Reaction sequence 28 (genes listed for only part of it)
(1) Geranylgeranyl diphosphate <=> Prephytoene diphosphate. 2 Geranylgeranyl diphosphate <=> Diphosphate + Prephytoene diphosphate (R02065, EC 2.5.1.32). Catalysed by 15-cis-phytoene synthase: LAC65_17635.
(2) Prephytoene diphosphate <=> 15-cis-Phytoene. Prephytoene diphosphate <=> Diphosphate + 15-cis-Phytoene (R04218, EC 2.5.1.32). Catalysed by 15-cis-phytoene synthase: LAC65_17635.
(3) 15-cis-Phytoene <=> 15,9'-dicis-Phytofluene. Reaction R09653. No gene is listed for this step.
(4) 15,9'-dicis-Phytofluene <=> 9,15,9'-tricis-zeta-Carotene. Reaction R09654. No gene is listed for this step.
(5) 9,15,9'-tricis-zeta-Carotene <=> 9,9'-dicis-zeta-Carotene. Reaction R09655. No gene is listed for this step.
(6) 9,9'-dicis-zeta-Carotene <=> 7,9,9'-tricis-Neurosporene. Reaction R09656. No gene is listed for this step.
(7) 7,9,9'-tricis-Neurosporene <=> 7,9,7',9'-tetracis-Lycopene. Reaction R09658. No gene is listed for this step.
(8) 7,9,7',9'-tetracis-Lycopene <=> Lycopene. Reaction R07512. No gene is listed for this step.
(9) From the product of step 2: 15-cis-Phytoene <=> all-trans-Phytofluene. 15-cis-Phytoene + Acceptor <=> all-trans-Phytofluene + Reduced acceptor (R09692, EC 1.3.99.28, 1.3.99.29, 1.3.99.31). Catalysed by phytoene desaturase: LAC65_17630.
(10) all-trans-Phytofluene <=> all-trans-zeta-Carotene. all-trans-Phytofluene + Acceptor <=> all-trans-zeta-Carotene + Reduced acceptor (R04787, EC 1.3.99.28, 1.3.99.29, 1.3.99.31). Catalysed by phytoene desaturase: LAC65_17630.
(11) all-trans-zeta-Carotene <=> all-trans-Neurosporene. all-trans-zeta-Carotene + Reduced acceptor + Oxygen <=> all-trans-Neurosporene + 2 H2O + Acceptor (R04798, EC 1.3.99.26, 1.3.99.28, 1.3.99.31). Catalysed by phytoene desaturase: LAC65_17630.
(12) all-trans-Neurosporene <=> Lycopene. all-trans-Neurosporene + Reduced acceptor + Oxygen <=> Lycopene + Acceptor + 2 H2O (R04800, EC 1.3.99.26, 1.3.99.31). Catalysed by phytoene desaturase: LAC65_17630.

Reaction sequence 29
(1) D-Glucose 1-phosphate <=> ADP-glucose. ATP + D-Glucose 1-phosphate <=> Diphosphate + ADP-glucose (R00948, EC 2.7.7.27). Catalysed by glucose-1-phosphate adenylyltransferase: glgC (LAC65_00950).
(2) ADP-glucose <=> Amylose. ADP-glucose + Amylose <=> ADP + Amylose (R02421, EC 2.4.1.21). Catalysed by starch synthase: glgA (LAC65_00955).
(3) Amylose <=> Starch (R02110, EC 2.4.1.18). Catalysed by 1,4-alpha-glucan branching enzyme: glgB (LAC65_00940).
(4) Starch <=> Maltodextrin. Starch + n H2O <=> (n+1) Maltodextrin (R11261, EC 3.2.1.68). Catalysed by isoamylase: glgX (LAC65_16730).
(5) Maltodextrin <=> 1-alpha-D-[(1->4)-alpha-D-Glucosyl](n-1)-alpha-D-glucopyranoside (R01824, EC 5.4.99.15). Catalysed by (1->4)-alpha-D-glucan 1-alpha-D-glucosylmutase: treY (LAC65_16735).
(6) 1-alpha-D-[(1->4)-alpha-D-Glucosyl](n-1)-alpha-D-glucopyranoside <=> alpha,alpha-Trehalose. 1-alpha-D-[(1->4)-alpha-D-Glucosyl](n-1)-alpha-D-glucopyranoside + H2O <=> alpha,alpha-Trehalose + Maltodextrin (R11256, EC 3.2.1.141). Catalysed by maltooligosyltrehalose trehalohydrolase: treZ (LAC65_16740).

Reaction sequence 30
(1) UDP <=> dUDP. Reaction R02018 (nrdA, nrdE, nrdB, nrdF), as in step 7 of reaction sequence 18.
(2) dUDP <=> dUTP. Reaction R02331 (ndk), as in step 8 of reaction sequence 18.
(3) dUTP <=> dUMP. dUTP + H2O <=> dUMP + Diphosphate (R02100, EC 3.6.1.23). Catalysed by dUTP diphosphatase: dut (LAC65_15685).
(4) dUMP <=> dTMP. dUMP + 5,10-Methylenetetrahydrofolate <=> Dihydrofolate + dTMP (R02101, EC 2.1.1.45). Catalysed by thymidylate synthase: thyA (LAC65_12810).
(5) dTMP <=> dTDP. ATP + dTMP <=> ADP + dTDP (R02094, EC 2.7.4.9). Catalysed by dTMP kinase: tmk (LAC65_06160).
(6) dTDP <=> dTTP. ATP + dTDP <=> ADP + dTTP (R02093, EC 2.7.4.6). Catalysed by nucleoside-diphosphate kinase: ndk.

Reaction sequence 31 (genes listed for only part of it)
(1) AMP <=> IMP. Reaction R00181. No gene is listed for this step.
(2) IMP <=> Inosine. IMP + H2O <=> Inosine + Orthophosphate (R01126, EC 3.1.3.5). Catalysed by 5'-nucleotidase: LAC65_04465; 5'/3'-nucleotidase: surE (LAC65_12525); 5'-nucleotidase / UDP-sugar diphosphatase: ushA (LAC65_04050).
(3) From the substrate of step 1: AMP <=> Adenosine. AMP + H2O <=> Adenosine + Orthophosphate (R00183, EC 3.1.3.5). Catalysed by 5'-nucleotidase: LAC65_04465; 5'/3'-nucleotidase: surE; 5'-nucleotidase / UDP-sugar diphosphatase: ushA.
(4) Adenosine <=> Inosine. Adenosine + H2O <=> Inosine + Ammonia (R01560, EC 3.5.4.4). Catalysed by adenosine deaminase: add (LAC65_07135); purine-nucleoside/S-methyl-5'-thioadenosine phosphorylase / adenosine deaminase: pgeF (LAC65_12330), LAC65_13790.
(5) Inosine <=> Hypoxanthine. Inosine + Orthophosphate <=> Hypoxanthine + alpha-D-Ribose 1-phosphate (R01863, EC 2.4.2.1). Catalysed by purine-nucleoside phosphorylase: deoD (LAC65_13355); purine-nucleoside/S-methyl-5'-thioadenosine phosphorylase / adenosine deaminase: pgeF, LAC65_13790; purine/pyrimidine-nucleoside phosphorylase: ppnP (LAC65_03590).
(6) Hypoxanthine <=> Xanthine. Hypoxanthine + NAD+ + H2O <=> Xanthine + NADH + H+ (R01768, EC 1.17.1.4). Catalysed by xanthine dehydrogenase YagR molybdenum-binding subunit: LAC65_17130; xanthine dehydrogenase YagS FAD-binding subunit: LAC65_17135; xanthine dehydrogenase YagT iron-sulfur-binding subunit: LAC65_17140.
(7) Xanthine <=> Urate. Xanthine + NAD+ + H2O <=> Urate + NADH + H+ (R02103, EC 1.17.1.4). Catalysed by xanthine dehydrogenase YagR molybdenum-binding subunit: LAC65_17130; xanthine dehydrogenase YagS FAD-binding subunit: LAC65_17135; xanthine dehydrogenase YagT iron-sulfur-binding subunit: LAC65_17140.

Reaction sequence 32
(1) L-Glutamate <=> N-Acetyl-L-glutamate. Acetyl-CoA + L-Glutamate <=> CoA + N-Acetyl-L-glutamate (R00259, EC 2.3.1.1). Catalysed by amino-acid N-acetyltransferase: argA (LAC65_12765).
(2) N-Acetyl-L-glutamate <=> N-Acetyl-L-glutamate 5-phosphate. ATP + N-Acetyl-L-glutamate <=> ADP + N-Acetyl-L-glutamate 5-phosphate (R02649, EC 2.7.2.8). Catalysed by acetylglutamate kinase: argB (LAC65_15380).
(3) N-Acetyl-L-glutamate 5-phosphate <=> N-Acetyl-L-glutamate 5-semialdehyde. N-Acetyl-L-glutamate 5-semialdehyde + Orthophosphate + NADP+ <=> N-Acetyl-L-glutamate 5-phosphate + NADPH + H+ (R03443, EC 1.2.1.38). Catalysed by N-acetyl-gamma-glutamyl-phosphate reductase: argC (LAC65_15385).
(4) N-Acetyl-L-glutamate 5-semialdehyde <=> N-Acetylornithine. N-Acetylornithine + 2-Oxoglutarate <=> N-Acetyl-L-glutamate 5-semialdehyde + L-Glutamate (R02283, EC 2.6.1.11). Catalysed by acetylornithine/N-succinyldiaminopimelate aminotransferase: LAC65_14760.
(5) N-Acetylornithine <=> L-Ornithine. N-Acetylornithine + H2O <=> Acetate + L-Ornithine (R00669, EC 3.5.1.16). Catalysed by acetylornithine deacetylase: argE (LAC65_15390).

Reaction sequence 33
(1) IMP <=> Xanthosine 5'-phosphate. IMP + NAD+ + H2O <=> Xanthosine 5'-phosphate + NADH + H+ (R01130, EC 1.1.1.205). Catalysed by IMP dehydrogenase: guaB (LAC65_11835).
(2) Xanthosine 5'-phosphate <=> GMP. ATP + Xanthosine 5'-phosphate + Ammonia <=> AMP + Diphosphate + GMP (R01230, EC 6.3.5.2). Catalysed by GMP synthase (glutamine-hydrolysing): LAC65_06405, guaA (LAC65_11830). Alternatively: ATP + Xanthosine 5'-phosphate + L-Glutamine + H2O <=> AMP + Diphosphate + GMP + L-Glutamate (R01231, EC 6.3.5.2). Catalysed by GMP synthase (glutamine-hydrolysing): LAC65_06405, guaA.
(3) GMP <=> GDP. ATP + GMP <=> ADP + GDP (R00332, EC 2.7.4.8). Catalysed by guanylate kinase: gmk (LAC65_15745).
(4) GDP <=> GTP. ATP + GDP <=> ADP + GTP (R00330, EC 2.7.4.6). Catalysed by nucleoside-diphosphate kinase: ndk.

Reaction sequence 34
(1) UMP <=> UDP. ATP + UMP <=> ADP + UDP (R00158, EC 2.7.4.22). Catalysed by uridylate kinase: pyrH (LAC65_02900).
(2) UDP <=> UTP. ATP + UDP <=> ADP + UTP (R00156, EC 2.7.4.6). Catalysed by nucleoside-diphosphate kinase: ndk.
(3) UTP <=> CTP. ATP + UTP + Ammonia <=> ADP + Orthophosphate + CTP (R00571, EC 6.3.4.2). Catalysed by CTP synthase: pyrG (LAC65_12610). Alternatively: ATP + UTP + L-Glutamine + H2O <=> ADP + Orthophosphate + CTP + L-Glutamate (R00573, EC 6.3.4.2). Catalysed by CTP synthase: pyrG.
(4) CTP <=> CDP. ATP + CDP <=> ADP + CTP (R00570, EC 2.7.4.6). Catalysed by nucleoside-diphosphate kinase: ndk.

Reaction sequence 35
(1) Sedoheptulose 7-phosphate <=> D-glycero-beta-D-manno-Heptose 7-phosphate (R05645, EC 5.3.1.28). Catalysed by D-sedoheptulose 7-phosphate isomerase: lpcA (LAC65_03255).
(2) D-glycero-beta-D-manno-Heptose 7-phosphate <=> D-glycero-beta-D-manno-Heptose 1,7-bisphosphate. ATP + D-glycero-beta-D-manno-Heptose 7-phosphate <=> ADP + D-glycero-beta-D-manno-Heptose 1,7-bisphosphate (R05646, EC 2.7.1.167). Catalysed by D-beta-D-heptose 7-phosphate kinase / D-beta-D-heptose 1-phosphate adenosyltransferase: hldE (LAC65_13575).
(3) D-glycero-beta-D-manno-Heptose 1,7-bisphosphate <=> D-glycero-beta-D-manno-Heptose 1-phosphate. D-glycero-beta-D-manno-Heptose 1,7-bisphosphate + H2O <=> D-glycero-beta-D-manno-Heptose 1-phosphate + Orthophosphate (R05647, EC 3.1.3.82). Catalysed by D-glycero-D-manno-heptose 1,7-bisphosphate phosphatase: gmhB (LAC65_03040).
(4) D-glycero-beta-D-manno-Heptose 1-phosphate <=> ADP-D-glycero-beta-D-manno-heptose. ATP + D-glycero-beta-D-manno-Heptose 1-phosphate <=> Diphosphate + ADP-D-glycero-beta-D-manno-heptose (R05644, EC 2.7.7.70). Catalysed by D-beta-D-heptose 7-phosphate kinase / D-beta-D-heptose 1-phosphate adenosyltransferase: hldE.
(5) ADP-D-glycero-beta-D-manno-heptose <=> ADP-L-glycero-beta-D-manno-heptose (R05176, EC 5.1.3.20). Catalysed by ADP-L-glycero-D-manno-heptose 6-epimerase: rfaD (LAC65_15585).

Reaction sequence 36
(1) L-Valine <=> 3-Methyl-2-oxobutanoic acid. Reaction R01214 (LAC65_15265), as in step 5 of reaction sequence 7.
(2) 3-Methyl-2-oxobutanoic acid <=> 2-Dehydropantoate. 5,10-Methylenetetrahydrofolate + 3-Methyl-2-oxobutanoic acid + H2O <=> Tetrahydrofolate + 2-Dehydropantoate (R01226, EC 2.1.2.11). Catalysed by 3-methyl-2-oxobutanoate hydroxymethyltransferase: panB (LAC65_02765).
(3) 2-Dehydropantoate <=> (R)-Pantoate. (R)-Pantoate + NADP+ <=> 2-Dehydropantoate + NADPH + H+ (R02472, EC 1.1.1.169). Catalysed by 2-dehydropantoate 2-reductase: panE (LAC65_03760), LAC65_16760.
(4) New starting compound: L-Aspartate <=> beta-Alanine. L-Aspartate <=> beta-Alanine + CO2 (R00489, EC 4.1.1.11). Catalysed by aspartate 1-decarboxylase: panD (LAC65_02755).
(5) (R)-Pantoate + beta-Alanine <=> Pantothenate. ATP + (R)-Pantoate + beta-Alanine <=> AMP + Diphosphate + Pantothenate (R02473, EC 6.3.2.1). Catalysed by pantoate--beta-alanine ligase: panC (LAC65_02760).

Reaction sequence 37
(1) Pantothenate <=> D-4'-Phosphopantothenate. ATP + Pantothenate <=> ADP + D-4'-Phosphopantothenate (R03018, EC 2.7.1.33). Catalysed by type I pantothenate kinase: coaA (LAC65_00710).
(2) D-4'-Phosphopantothenate <=> (R)-4'-Phosphopantothenoyl-L-cysteine. CTP + D-4'-Phosphopantothenate + L-Cysteine <=> CMP + Diphosphate + (R)-4'-Phosphopantothenoyl-L-cysteine (R04231, EC 6.3.2.5). Catalysed by phosphopantothenoylcysteine decarboxylase / phosphopantothenate---cysteine ligase: coaBC (LAC65_15680).
(3) (R)-4'-Phosphopantothenoyl-L-cysteine <=> Pantetheine 4'-phosphate. (R)-4'-Phosphopantothenoyl-L-cysteine <=> Pantetheine 4'-phosphate + CO2 (R03269, EC 4.1.1.36). Catalysed by phosphopantothenoylcysteine decarboxylase / phosphopantothenate---cysteine ligase: coaBC.
(4) Pantetheine 4'-phosphate <=> Dephospho-CoA. ATP + Pantetheine 4'-phosphate <=> Diphosphate + Dephospho-CoA (R03035, EC 2.7.7.3). Catalysed by pantetheine-phosphate adenylyltransferase: coaD (LAC65_15655).
(5) Dephospho-CoA <=> CoA. ATP + Dephospho-CoA <=> ADP + CoA (R00130, EC 2.7.1.24). Catalysed by dephospho-CoA kinase: coaE (LAC65_02645).

Reaction sequence 38
(1) Pimeloyl-[acyl-carrier protein] <=> 8-Amino-7-oxononanoate. Pimeloyl-[acyl-carrier protein] + L-Alanine <=> 8-Amino-7-oxononanoate + Acyl-carrier protein + CO2 (R10124, EC 2.3.1.47). Catalysed by 8-amino-7-oxononanoate synthase: bioF (LAC65_04820).
(2) New starting compound: Pimeloyl-CoA <=> 8-Amino-7-oxononanoate. Pimeloyl-CoA + L-Alanine <=> 8-Amino-7-oxononanoate + CoA + CO2 (R03210, EC 2.3.1.47). Catalysed by 8-amino-7-oxononanoate synthase: bioF.
(3) 8-Amino-7-oxononanoate <=> 7,8-Diaminononanoate. S-Adenosyl-L-methionine + 8-Amino-7-oxononanoate <=> S-Adenosyl-4-methylthio-2-oxobutanoate + 7,8-Diaminononanoate (R03231, EC 2.6.1.62). Catalysed by adenosylmethionine---8-amino-7-oxononanoate aminotransferase: bioA (LAC65_04810).
(4) 7,8-Diaminononanoate <=> Dethiobiotin. ATP + 7,8-Diaminononanoate + CO2 <=> ADP + Orthophosphate + Dethiobiotin (R03182, EC 6.3.3.3). Catalysed by dethiobiotin synthetase: bioD (LAC65_04830), bioD (LAC65_07610).
(5) Dethiobiotin <=> Biotin. Dethiobiotin + Sulfur donor + 2 S-Adenosyl-L-methionine + 2 e- + 2 H+ <=> Biotin + 2 L-Methionine + 2 5'-Deoxyadenosine (R01078, EC 2.8.1.6). Catalysed by biotin synthase: bioB (LAC65_04815).

Reaction sequence 39
(1) D-Galactonate <=> 2-Dehydro-3-deoxy-D-galactonate. D-Galactonate <=> 2-Dehydro-3-deoxy-D-galactonate + H2O (R03033, EC 4.2.1.6). Catalysed by galactonate dehydratase: dgoD (LAC65_00045).
(2) 2-Dehydro-3-deoxy-D-galactonate <=> 2-Dehydro-3-deoxy-6-phospho-D-galactonate. ATP + 2-Dehydro-3-deoxy-D-galactonate <=> ADP + 2-Dehydro-3-deoxy-6-phospho-D-galactonate (R03387, EC 2.7.1.58). Catalysed by 2-dehydro-3-deoxygalactonokinase: LAC65_00035.
(3) 2-Dehydro-3-deoxy-6-phospho-D-galactonate <=> D-Glyceraldehyde 3-phosphate. 2-Dehydro-3-deoxy-6-phospho-D-galactonate <=> Pyruvate + D-Glyceraldehyde 3-phosphate (R01064, EC 4.1.2.21). Catalysed by 2-dehydro-3-deoxyphosphogalactonate aldolase: LAC65_00040.
(4) D-Glyceraldehyde 3-phosphate <=> 3-Phospho-D-glyceroyl phosphate. Reaction R01061 (gapA), as in step 6 of reaction sequence 11.
(5) 3-Phospho-D-glyceroyl phosphate <=> 3-Phospho-D-glycerate. Reaction R01512 (pgk), as in step 7 of reaction sequence 11.

Name of this pathway: Metabolic pathways - Pantoea eucrina
KEGG pathway per01100
